One subsystem of GCF_000010185_Fm (hariszaf/metabolic_toy_model), a genome-scale metabolic model of an organism or community that the file does not name: 84 reactions and 26 genes.
The model file names no subsystems; reactions are grouped by the subsystem or pathway that their identifiers have in BiGG, VMH, KEGG or MetaCyc, so a group may be only a fragment of its pathway.

1. 1,2 diacylglycerol transport via flipping (periplasm to cytoplasm, n-C12:0)
   1,2-Diacyl-sn-glycerol (didodecanoyl, n-C12:0) [periplasm] → 1,2-Diacyl-sn-glycerol (didodecanoyl, n-C12:0) [cytosol]
   MetaNetX MNXR94675

2. 1,2 diacylglycerol transport via flipping (periplasm to cytoplasm, n-C14:0)
   1,2-Diacyl-sn-glycerol (ditetradecanoyl, n-C14:0) [periplasm] → 1,2-Diacyl-sn-glycerol (ditetradecanoyl, n-C14:0) [cytosol]
   MetaNetX MNXR94676

3. 1,2 diacylglycerol transport via flipping (periplasm to cytoplasm, n-C14:1)
   1,2-Diacyl-sn-glycerol (ditetradec-7-enoyl, n-C14:1) [periplasm] → 1,2-Diacyl-sn-glycerol (ditetradec-7-enoyl, n-C14:1) [cytosol]
   MetaNetX MNXR94677

4. 1,2 diacylglycerol transport via flipping (periplasm to cytoplasm, n-C16:0)
   1,2-Diacyl-sn-glycerol (dihexadecanoyl, n-C16:0) [periplasm] → 1,2-Diacyl-sn-glycerol (dihexadecanoyl, n-C16:0) [cytosol]
   MetaNetX MNXR94678

5. 1,2 diacylglycerol transport via flipping (periplasm to cytoplasm, n-C16:1)
   1,2-Diacyl-sn-glycerol (dihexadec-9-enoyl, n-C16:1) [periplasm] → 1,2-Diacyl-sn-glycerol (dihexadec-9-enoyl, n-C16:1) [cytosol]
   MetaNetX MNXR94679

6. 1,2 diacylglycerol transport via flipping (periplasm to cytoplasm, n-C18:0)
   1,2-Diacyl-sn-glycerol (dioctadecanoyl, n-C18:0) [periplasm] → 1,2-Diacyl-sn-glycerol (dioctadecanoyl, n-C18:0) [cytosol]
   MetaNetX MNXR94680

7. 1,2 diacylglycerol transport via flipping (periplasm to cytoplasm, n-C18:1)
   1,2-Diacyl-sn-glycerol (dioctadec-11-enoyl, n-C18:1) [periplasm] → 1,2-Diacyl-sn-glycerol (dioctadec-11-enoyl, n-C18:1) [cytosol]
   MetaNetX MNXR94681

8. 2-Acyl-sn-glycero-3-phosphoethanolamine (n-C12:0) transporter via facilitated diffusion (periplasm)
   2-Acyl-sn-glycero-3-phosphoethanolamine (n-C12:0) [periplasm] → 2-Acyl-sn-glycero-3-phosphoethanolamine (n-C12:0) [cytosol]
   MetaNetX MNXR94750

9. 2-Acyl-sn-glycero-3-phosphoethanolamine (n-C14:1) transporter via facilitated diffusion (periplasm)
   2-Acyl-sn-glycero-3-phosphoethanolamine (n-C14:1) [periplasm] → 2-Acyl-sn-glycero-3-phosphoethanolamine (n-C14:1) [cytosol]
   MetaNetX MNXR94752

10. 2-Acyl-sn-glycero-3-phosphoethanolamine (n-C16:1) transporter via facilitated diffusion (periplasm)
   2-Acyl-sn-glycero-3-phosphoethanolamine (n-C16:1) [periplasm] → 2-Acyl-sn-glycero-3-phosphoethanolamine (n-C16:1) [cytosol]
   MetaNetX MNXR94754

11. 2-Acyl-sn-glycero-3-phosphoglycerol (n-C12:0) transporter via facilitated diffusion (periplasm)
   2-Acyl-sn-glycero-3-phosphoglycerol (n-C12:0) [periplasm] → 2-Acyl-sn-glycero-3-phosphoglycerol (n-C12:0) [cytosol]
   MetaNetX MNXR94764

12. 2-Acyl-sn-glycero-3-phosphoglycerol (n-C14:0) transporter via facilitated diffusion (periplasm)
   2-Acyl-sn-glycero-3-phosphoglycerol (n-C14:0) [periplasm] → 2-Acyl-sn-glycero-3-phosphoglycerol (n-C14:0) [cytosol]
   MetaNetX MNXR94765

13. 2-Acyl-sn-glycero-3-phosphoglycerol (n-C14:1) transporter via facilitated diffusion (periplasm)
   2-Acyl-sn-glycero-3-phosphoglycerol (n-C14:1) [periplasm] → 2-Acyl-sn-glycero-3-phosphoglycerol (n-C14:1) [cytosol]
   MetaNetX MNXR94766

14. 2-Acyl-sn-glycero-3-phosphoglycerol (n-C16:0) transporter via facilitated diffusion (periplasm)
   2-Acyl-sn-glycero-3-phosphoglycerol (n-C16:0) [periplasm] → 2-Acyl-sn-glycero-3-phosphoglycerol (n-C16:0) [cytosol]
   MetaNetX MNXR94767

15. 2-Acyl-sn-glycero-3-phosphoglycerol (n-C16:1) transporter via facilitated diffusion (periplasm)
   2-Acyl-sn-glycero-3-phosphoglycerol (n-C16:1) [periplasm] → 2-Acyl-sn-glycero-3-phosphoglycerol (n-C16:1) [cytosol]
   MetaNetX MNXR94768

16. 2-Acyl-sn-glycero-3-phosphoglycerol (n-C18:0) transporter via facilitated diffusion (periplasm)
   2-Acyl-sn-glycero-3-phosphoglycerol (n-C18:0) [periplasm] → 2-Acyl-sn-glycero-3-phosphoglycerol (n-C18:0) [cytosol]
   MetaNetX MNXR94769

17. 2-Acyl-sn-glycero-3-phosphoglycerol (n-C18:1) transporter via facilitated diffusion (periplasm)
   2-Acyl-sn-glycero-3-phosphoglycerol (n-C18:1) [periplasm] → 2-Acyl-sn-glycero-3-phosphoglycerol (n-C18:1) [cytosol]
   MetaNetX MNXR94770

18. N-Acetyl-D-glucosamine transport via PEP:Pyr PTS  (periplasm)
   N-Acetyl-D-glucosamine [periplasm] + Phosphoenolpyruvate [cytosol] → N-Acetyl-D-glucosamine 6-phosphate [cytosol] + Pyruvate [cytosol]
   Genes: NC_010376_1_1026
   MetaNetX MNXR95253

19. Adenine transport via proton symport (reversible) (periplasm)
   Adenine [periplasm] + H+ [periplasm] → Adenine [cytosol] + H+ [cytosol]
   Genes: NC_010376_1_1211
   Rhea 28719, 28720; MetaNetX MNXR95446

20. D-alanyl-D-alanine (DalaDala) transport via ABC system (periplasm)
   D-Alanyl-D-alanine [periplasm] + ATP [cytosol] + H2O [cytosol] → ADP [cytosol] + D-Alanyl-D-alanine [cytosol] + H+ [cytosol] + Phosphate [cytosol]
   Genes: NC_010376_1_1578 or (NC_010376_1_1576 and NC_010376_1_1580) or (NC_010376_1_1580 and NC_010376_1_283) or (NC_010376_1_1576 and NC_010376_1_1580 and NC_010376_1_279)
   MetaNetX MNXR95677

21. L-aspartate transport via ABC system (periplasm), EC 3.6.3.21
   L-Aspartate [periplasm] + ATP [cytosol] + H2O [cytosol] → ADP [cytosol] + L-Aspartate [cytosol] + H+ [cytosol] + Phosphate [cytosol]
   Genes: NC_010376_1_1119
   Rhea 29039, 29040; MetaNetX MNXR96103

22. Succinate:aspartate antiporter (periplasm)
   L-Aspartate [periplasm] + Succinate [cytosol] ⇌ L-Aspartate [cytosol] + Succinate [periplasm]
   Rhea 29343, 29344; MetaNetX MNXR104611

23. Tartrate/succinate antiporter (periplasm)
   Succinate [cytosol] + L-tartrate [periplasm] ⇌ Succinate [periplasm] + L-tartrate [cytosol]
   Genes: NC_010376_1_481
   Rhea 29259, 29260; MetaNetX MNXR104723

24. L-aspartate transport in via proton symport (periplasm)
   L-Aspartate [periplasm] + H+ [periplasm] → L-Aspartate [cytosol] + H+ [cytosol]
   Genes: NC_010376_1_268
   MetaNetX MNXR96106

25. Calcium transport via ABC system (periplasm), EC 3.6.3.8
   ATP [cytosol] + Calcium [periplasm] + H2O [cytosol] → ADP [cytosol] + Calcium [cytosol] + H+ [cytosol] + Phosphate [cytosol]
   Genes: NC_010376_1_1581
   Rhea 18105, 18106; MetaNetX MNXR96434

26. Lysine/Cadaverine antiporter (periplasm)
   1,5-Diaminopentane [cytosol] + H+ [periplasm] + L-Lysine [periplasm] → 1,5-Diaminopentane [periplasm] + H+ [cytosol] + L-Lysine [cytosol]
   MetaNetX MNXR96445

27. Catechol transport via diffusion   periplasm
   Catechol [periplasm] ⇌ Catechol [cytosol]
   MetaNetX MNXR96459

28. L-Cysteinylglycine (Cys-Gly) transport via ABC system (periplasm)
   ATP [cytosol] + Cys Gly [periplasm] + H2O [cytosol] → ADP [cytosol] + Cys Gly [cytosol] + H+ [cytosol] + Phosphate [cytosol]
   Genes: (NC_010376_1_1576 and NC_010376_1_1580) or (NC_010376_1_1580 and NC_010376_1_283) or (NC_010376_1_1576 and NC_010376_1_1580 and NC_010376_1_279)
   MetaNetX MNXR96656

29. Chitobiose transport via PEP:Pyr PTS (periplasm)
   N,N'-diacetylchitobiose [periplasm] + Phosphoenolpyruvate [cytosol] → Diacetylchitobiose-6-phosphate [cytosol] + Pyruvate [cytosol]
   Genes: NC_010376_1_1026
   MetaNetX MNXR138170

30. CO2 transporter via diffusion (periplasm)
   CO2 [periplasm] ⇌ CO2 [cytosol]
   Genes: none (spontaneous)
   MetaNetX MNXR96810

31. Copper transport via ABC system (periplasm), EC 3.6.3.4
   ATP [cytosol] + Copper [periplasm] + H2O [cytosol] → ADP [cytosol] + Copper [cytosol] + H+ [cytosol] + Phosphate [cytosol]
   Genes: NC_010376_1_234
   Rhea 10376, 10377; MetaNetX MNXR96952

32. M-diaminopimelic acid ABC transport (periplasm)
   Meso-2,6-Diaminoheptanedioate [periplasm] + ATP [cytosol] + H2O [cytosol] → Meso-2,6-Diaminoheptanedioate [cytosol] + ADP [cytosol] + H+ [cytosol] + Phosphate [cytosol]
   MetaNetX MNXR97146

33. Fructose transport via PEP:Pyr PTS (f6p generating) (periplasm)
   D-Fructose [periplasm] + Phosphoenolpyruvate [cytosol] → D-Fructose 6-phosphate [cytosol] + Pyruvate [cytosol]
   Genes: NC_010376_1_1026
   MetaNetX MNXR99662

34. D-fructose transport via PEP:Pyr PTS (periplasm)
   D-Fructose [periplasm] + Phosphoenolpyruvate [cytosol] → D-Fructose 1-phosphate [cytosol] + Pyruvate [cytosol]
   Genes: NC_010376_1_1026
   MetaNetX MNXR99661

35. D-galactose transport via ABC system (periplasm), EC 3.6.3.17
   ATP [cytosol] + D-Galactose [periplasm] + H2O [cytosol] → ADP [cytosol] + D-Galactose [cytosol] + H+ [cytosol] + Phosphate [cytosol]
   Genes: NC_010376_1_1019
   MetaNetX MNXR100023

36. D-glucose transport via ABC system (periplasm), EC 3.6.3.17
   ATP [cytosol] + D-Glucose [periplasm] + H2O [cytosol] → ADP [cytosol] + D-Glucose [cytosol] + H+ [cytosol] + Phosphate [cytosol]
   Genes: NC_010376_1_1019
   MetaNetX MNXR100236

37. D-glucose transport via PEP:Pyr PTS (periplasm)
   D-Glucose [periplasm] + Phosphoenolpyruvate [cytosol] → D-Glucose 6-phosphate [cytosol] + Pyruvate [cytosol]
   Genes: NC_010376_1_1026
   MetaNetX MNXR100237

38. L-glutamate transport via ABC system (periplasm), EC 3.6.3.21
   ATP [cytosol] + L-Glutamate [periplasm] + H2O [cytosol] → ADP [cytosol] + L-Glutamate [cytosol] + H+ [cytosol] + Phosphate [cytosol]
   Genes: NC_010376_1_1119
   Rhea 29035, 29036; MetaNetX MNXR100299

39. L-glutamate transport via proton symport, reversible (periplasm)
   L-Glutamate [periplasm] + H+ [periplasm] → L-Glutamate [cytosol] + H+ [cytosol]
   Genes: NC_010376_1_268
   MetaNetX MNXR100300

40. Glycerol transport via channel (periplasm)
   Glycerol [cytosol] ⇌ Glycerol [periplasm]
   Genes: none (spontaneous)
   Rhea 29675, 29676; MetaNetX MNXR100343

41. Guanine transport in via proton symport (periplasm)
   Guanine [periplasm] + H+ [periplasm] → Guanine [cytosol] + H+ [cytosol]
   Genes: NC_010376_1_1211
   MetaNetX MNXR100466

42. H2O transport via diffusion (periplasm)
   H2O [periplasm] ⇌ H2O [cytosol]
   Genes: none (spontaneous)
   Rhea 29667, 29668; MetaNetX MNXR98641

43. Hypoxanthine transport in via proton symport (periplasm)
   H+ [periplasm] + Hypoxanthine [periplasm] → H+ [cytosol] + Hypoxanthine [cytosol]
   Genes: NC_010376_1_1211
   MetaNetX MNXR100748

44. Hypoxanthine transport (periplasm)
   Hypoxanthine [periplasm] ⇌ Hypoxanthine [cytosol]
   MetaNetX MNXR100749

45. Magnesium transport in via proton symport (periplasm)
   H+ [periplasm] + Magnesium [periplasm] → H+ [cytosol] + Magnesium [cytosol]
   Genes: NC_010376_1_274
   MetaNetX MNXR101553

46. Phosphatidate transport via ABC system (n-C12:0, periplasm)
   ATP [cytosol] + H2O [cytosol] + 1,2-didodecanoyl-sn-glycerol 3-phosphate [cytosol] → ADP [cytosol] + H+ [cytosol] + 1,2-didodecanoyl-sn-glycerol 3-phosphate [periplasm] + Phosphate [cytosol]
   Genes: NC_010376_1_256
   MetaNetX MNXR102304

47. Phosphatidate transport via ABC system (n-C14:0, periplasm)
   ATP [cytosol] + H2O [cytosol] + 1,2-ditetradecanoyl-sn-glycerol 3-phosphate [cytosol] → ADP [cytosol] + H+ [cytosol] + 1,2-ditetradecanoyl-sn-glycerol 3-phosphate [periplasm] + Phosphate [cytosol]
   Genes: NC_010376_1_256
   MetaNetX MNXR102305

48. Phosphatidate transport via ABC system (n-C14:1, periplasm)
   ATP [cytosol] + H2O [cytosol] + 1,2-ditetradec-7-enoyl-sn-glycerol 3-phosphate [cytosol] → ADP [cytosol] + H+ [cytosol] + 1,2-ditetradec-7-enoyl-sn-glycerol 3-phosphate [periplasm] + Phosphate [cytosol]
   Genes: NC_010376_1_256
   MetaNetX MNXR102306

49. Phosphatidate transport via ABC system (n-C16:0, periplasm)
   ATP [cytosol] + H2O [cytosol] + 1,2-dihexadecanoyl-sn-glycerol 3-phosphate [cytosol] → ADP [cytosol] + H+ [cytosol] + 1,2-dihexadecanoyl-sn-glycerol 3-phosphate [periplasm] + Phosphate [cytosol]
   Genes: NC_010376_1_256
   MetaNetX MNXR102307

50. Phosphatidate transport via ABC system (n-C16:1, periplasm)
   ATP [cytosol] + H2O [cytosol] + 1,2-dihexadec-9-enoyl-sn-glycerol 3-phosphate [cytosol] → ADP [cytosol] + H+ [cytosol] + 1,2-dihexadec-9-enoyl-sn-glycerol 3-phosphate [periplasm] + Phosphate [cytosol]
   Genes: NC_010376_1_256
   MetaNetX MNXR102308

51. Phosphatidate transport via ABC system (n-C18:0, periplasm)
   ATP [cytosol] + H2O [cytosol] + 1,2-dioctadecanoyl-sn-glycerol 3-phosphate [cytosol] → ADP [cytosol] + H+ [cytosol] + 1,2-dioctadecanoyl-sn-glycerol 3-phosphate [periplasm] + Phosphate [cytosol]
   Genes: NC_010376_1_256
   MetaNetX MNXR102309

52. Phosphatidate transport via ABC system (n-C18:1, periplasm)
   ATP [cytosol] + H2O [cytosol] + 1,2-dioctadec-11-enoyl-sn-glycerol 3-phosphate [cytosol] → ADP [cytosol] + H+ [cytosol] + 1,2-dioctadec-11-enoyl-sn-glycerol 3-phosphate [periplasm] + Phosphate [cytosol]
   Genes: NC_010376_1_256
   MetaNetX MNXR102310

53. Phosphatidylethanolamine transport via ABC system (n-C12:0, periplasm)
   ATP [cytosol] + H2O [cytosol] + Phosphatidylethanolamine (didodecanoyl, n-C12:0) [cytosol] → ADP [cytosol] + H+ [cytosol] + Phosphatidylethanolamine (didodecanoyl, n-C12:0) [periplasm] + Phosphate [cytosol]
   Genes: NC_010376_1_256
   MetaNetX MNXR102441

54. Phosphatidylethanolamine transport via ABC system (n-C14:1, periplasm)
   ATP [cytosol] + H2O [cytosol] + Phosphatidylethanolamine (ditetradec-7-enoyl, n-C14:1) [cytosol] → ADP [cytosol] + H+ [cytosol] + Phosphatidylethanolamine (ditetradec-7-enoyl, n-C14:1) [periplasm] + Phosphate [cytosol]
   Genes: NC_010376_1_256
   MetaNetX MNXR102443

55. Phosphatidylethanolamine transport via ABC system (n-C16:1, periplasm)
   ATP [cytosol] + H2O [cytosol] + Phosphatidylethanolamine (dihexadec-9enoyl, n-C16:1) [cytosol] → ADP [cytosol] + H+ [cytosol] + Phosphatidylethanolamine (dihexadec-9enoyl, n-C16:1) [periplasm] + Phosphate [cytosol]
   Genes: NC_010376_1_256
   MetaNetX MNXR102445

56. Phosphatidylglycerol transport via ABC system (n-C12:0, periplasm)
   ATP [cytosol] + H2O [cytosol] + Phosphatidylglycerol (didodecanoyl, n-C12:0) [cytosol] → ADP [cytosol] + H+ [cytosol] + Phosphatidylglycerol (didodecanoyl, n-C12:0) [periplasm] + Phosphate [cytosol]
   Genes: NC_010376_1_256
   MetaNetX MNXR102516

57. Phosphatidylglycerol transport via ABC system (n-C14:0, periplasm)
   ATP [cytosol] + H2O [cytosol] + Phosphatidylglycerol (ditetradecanoyl, n-C14:0) [cytosol] → ADP [cytosol] + H+ [cytosol] + Phosphatidylglycerol (ditetradecanoyl, n-C14:0) [periplasm] + Phosphate [cytosol]
   Genes: NC_010376_1_256
   MetaNetX MNXR102517

58. Phosphatidylglycerol transport via ABC system (n-C14:1, periplasm)
   ATP [cytosol] + H2O [cytosol] + Phosphatidylglycerol (ditetradec-7-enoyl, n-C14:1) [cytosol] → ADP [cytosol] + H+ [cytosol] + Phosphatidylglycerol (ditetradec-7-enoyl, n-C14:1) [periplasm] + Phosphate [cytosol]
   Genes: NC_010376_1_256
   MetaNetX MNXR102518

59. Phosphatidylglycerol transport via ABC system (n-C16:0, periplasm)
   ATP [cytosol] + H2O [cytosol] + Phosphatidylglycerol (dihexadecanoyl, n-C16:0) [cytosol] → ADP [cytosol] + H+ [cytosol] + Phosphatidylglycerol (dihexadecanoyl, n-C16:0) [periplasm] + Phosphate [cytosol]
   Genes: NC_010376_1_256
   MetaNetX MNXR102519

60. Phosphatidylglycerol transport via ABC system (n-C16:1, periplasm)
   ATP [cytosol] + H2O [cytosol] + Phosphatidylglycerol (dihexadec-9-enoyl, n-C16:1) [cytosol] → ADP [cytosol] + H+ [cytosol] + Phosphatidylglycerol (dihexadec-9-enoyl, n-C16:1) [periplasm] + Phosphate [cytosol]
   Genes: NC_010376_1_256
   MetaNetX MNXR102520

61. Phosphatidylglycerol transport via ABC system (n-C18:0, periplasm)
   ATP [cytosol] + H2O [cytosol] + Phosphatidylglycerol (dioctadecanoyl, n-C18:0) [cytosol] → ADP [cytosol] + H+ [cytosol] + Phosphatidylglycerol (dioctadecanoyl, n-C18:0) [periplasm] + Phosphate [cytosol]
   Genes: NC_010376_1_256
   MetaNetX MNXR102521

62. Phosphatidylglycerol transport via ABC system (n-C18:1, periplasm)
   ATP [cytosol] + H2O [cytosol] + Phosphatidylglycerol (dioctadec-11-enoyl, n-C18:1) [cytosol] → ADP [cytosol] + H+ [cytosol] + Phosphatidylglycerol (dioctadec-11-enoyl, n-C18:1) [periplasm] + Phosphate [cytosol]
   Genes: NC_010376_1_256
   MetaNetX MNXR102524

63. Phosphatidylglycerophosphate transport via ABC system (n-C12:0, periplasm)
   ATP [cytosol] + H2O [cytosol] + Phosphatidylglycerophosphate (didodecanoyl, n-C12:0) [cytosol] → ADP [cytosol] + H+ [cytosol] + Phosphatidylglycerophosphate (didodecanoyl, n-C12:0) [periplasm] + Phosphate [cytosol]
   Genes: NC_010376_1_256
   MetaNetX MNXR102550

64. Phosphatidylglycerophosphate transport via ABC system (n-C14:0, periplasm)
   ATP [cytosol] + H2O [cytosol] + Phosphatidylglycerophosphate (ditetradecanoyl, n-C14:0) [cytosol] → ADP [cytosol] + H+ [cytosol] + Phosphatidylglycerophosphate (ditetradecanoyl, n-C14:0) [periplasm] + Phosphate [cytosol]
   Genes: NC_010376_1_256
   MetaNetX MNXR102551

65. Phosphatidylglycerophosphate transport via ABC system (n-C14:1, periplasm)
   ATP [cytosol] + H2O [cytosol] + Phosphatidylglycerophosphate (ditetradec-7-enoyl, n-C14:1) [cytosol] → ADP [cytosol] + H+ [cytosol] + Phosphatidylglycerophosphate (ditetradec-7-enoyl, n-C14:1) [periplasm] + Phosphate [cytosol]
   Genes: NC_010376_1_256
   MetaNetX MNXR102552

66. Phosphatidylglycerophosphate transport via ABC system (n-C16:0, periplasm)
   ATP [cytosol] + H2O [cytosol] + Phosphatidylglycerophosphate (dihexadecanoyl, n-C16:0) [cytosol] → ADP [cytosol] + H+ [cytosol] + Phosphatidylglycerophosphate (dihexadecanoyl, n-C16:0) [periplasm] + Phosphate [cytosol]
   Genes: NC_010376_1_256
   MetaNetX MNXR102553

67. Phosphatidylglycerophosphate transport via ABC system (n-C16:1, periplasm)
   ATP [cytosol] + H2O [cytosol] + Phosphatidylglycerophosphate (dihexadec-9-enoyl, n-C16:1) [cytosol] → ADP [cytosol] + H+ [cytosol] + Phosphatidylglycerophosphate (dihexadec-9-enoyl, n-C16:1) [periplasm] + Phosphate [cytosol]
   Genes: NC_010376_1_256
   MetaNetX MNXR102554

68. Phosphatidylglycerophosphate transport via ABC system (n-C18:0, periplasm)
   ATP [cytosol] + H2O [cytosol] + Phosphatidylglycerophosphate (dioctadecanoyl, n-C18:0) [cytosol] → ADP [cytosol] + H+ [cytosol] + Phosphatidylglycerophosphate (dioctadecanoyl, n-C18:0) [periplasm] + Phosphate [cytosol]
   Genes: NC_010376_1_256
   MetaNetX MNXR102555

69. Phosphatidylglycerophosphate transport via ABC system (n-C18:1, periplasm)
   ATP [cytosol] + H2O [cytosol] + Phosphatidylglycerophosphate (dioctadec-11-enoyl, n-C18:1) [cytosol] → ADP [cytosol] + H+ [cytosol] + Phosphatidylglycerophosphate (dioctadec-11-enoyl, n-C18:1) [periplasm] + Phosphate [cytosol]
   Genes: NC_010376_1_256
   MetaNetX MNXR102558

70. Propanal transport via channel (periplasm)
   Propanal [cytosol] ⇌ Propanal [periplasm]
   MetaNetX MNXR103071

71. Inorganic diphosphatase (one proton translocation) (periplasm), EC 3.6.1.1
   H2O [cytosol] + Diphosphate [cytosol] → H+ [periplasm] + 2 Phosphate [cytosol]
   Genes: NC_010376_1_691
   Rhea 24576, 24577; KEGG R00004; MetaNetX MNXR100808

72. D-ribose transport via ABC system (periplasm), EC 3.6.3.17
   ATP [cytosol] + H2O [cytosol] + D-Ribose [periplasm] → ADP [cytosol] + H+ [cytosol] + Phosphate [cytosol] + D-Ribose [cytosol]
   Genes: NC_010376_1_1019
   Rhea 29903, 29904; MetaNetX MNXR104034

73. Sucrose transport via PEP:Pyr  (periplasm)
   Phosphoenolpyruvate [cytosol] + Sucrose [periplasm] → Pyruvate [cytosol] + Sucrose 6-phosphate [cytosol]
   Genes: NC_010376_1_1026
   MetaNetX MNXR104643

74. Trinitrotoluene transport via diffusion  periplasm to cytosol  irreversible
   2 4 6 Trinitrotoluene [periplasm] → 2 4 6 Trinitrotoluene [cytosol]

75. Uracil transport in via proton symport (periplasm)
   H+ [periplasm] + Uracil [periplasm] → H+ [cytosol] + Uracil [cytosol]
   Genes: NC_010376_1_1072
   Rhea 29239, 29240; MetaNetX MNXR105148

76. Citrate transport out via proton antiport (periplasm)
   Citrate [cytosol] + H+ [periplasm] → Citrate [periplasm] + H+ [cytosol]
   MetaNetX MNXR96747

77. Citrate transport via sodium symport periplasm
   Citrate [periplasm] + 2 Sodium [periplasm] → Citrate [cytosol] + 2 Sodium [cytosol]
   Genes: NC_010376_1_505
   MetaNetX MNXR96749

78. Citrate transport via succinate antiport (periplasm)
   Citrate [periplasm] + Succinate [cytosol] → Citrate [cytosol] + Succinate [periplasm]
   Genes: NC_010376_1_481
   Rhea 28835, 28836; MetaNetX MNXR96752

79. L-cysteine export via ABC system (cytoplasm to periplasm), EC 3.6.3.21
   ATP [cytosol] + L-Cysteine [cytosol] + H2O [cytosol] → ADP [cytosol] + L-Cysteine [periplasm] + H+ [cytosol] + Phosphate [cytosol]
   Genes: NC_010376_1_1076
   Rhea 29783, 29784; MetaNetX MNXR97026

80. L-cysteine uptake via ABC system (periplasm), EC 3.6.3.21
   ATP [cytosol] + L-Cysteine [periplasm] + H2O [cytosol] → ADP [cytosol] + L-Cysteine [cytosol] + H+ [cytosol] + Phosphate [cytosol]
   Rhea 29783, 29784; MetaNetX MNXR97025

81. Glutathione export via ABC system (cytoplasm to periplasm)
   ATP [cytosol] + Reduced glutathione [cytosol] + H2O [cytosol] → ADP [cytosol] + Reduced glutathione [periplasm] + H+ [cytosol] + Phosphate [cytosol]
   Genes: NC_010376_1_1076 or NC_010376_1_702
   Rhea 29787, 29788; MetaNetX MNXR100447

82. Reduced glutathione via ABC system (periplasm)
   ATP [cytosol] + Reduced glutathione [periplasm] + H2O [cytosol] → ADP [cytosol] + Reduced glutathione [cytosol] + H+ [cytosol] + Phosphate [cytosol]
   Genes: NC_010376_1_1577 or (NC_010376_1_1577 and NC_010376_1_1578) or (NC_010376_1_1577 and NC_010376_1_280) or (NC_010376_1_1577 and NC_010376_1_1578 and NC_010376_1_280)
   Rhea 29787, 29788; MetaNetX MNXR100448

83. L-methionine transport via ABC system (periplasm)
   ATP [cytosol] + H2O [cytosol] + L-Methionine [periplasm] → ADP [cytosol] + H+ [cytosol] + L-Methionine [cytosol] + Phosphate [cytosol]
   Genes: NC_010376_1_1324 or (NC_010376_1_1192 and NC_010376_1_1323) or (NC_010376_1_1322 and NC_010376_1_1323 and NC_010376_1_1324)
   Rhea 29779, 29780; MetaNetX MNXR101489

84. L-methionine tranport out via proton antiport (periplasm)
   H+ [periplasm] + L-Methionine [cytosol] → H+ [cytosol] + L-Methionine [periplasm]

Subsystem: Transport, Inner Membrane